2-Oxocarboxylic acid metabolism - Chryseobacterium nakagawai
KEGG pathway cnk01210
Organism: Chryseobacterium nakagawai (Prokaryotes > Bacteria > Bacteroidota > Chryseobacterium)
Genes are placed on KEGG's reference pathway by orthology. The organism may not use every step.
Class: Pathway map

## Valine/isoleucine biosynthesis, pyruvate => valine / 2-oxobutanoate => isoleucine (module M00019, complete in this genome)
1) Pyruvate => (S)-2-Acetolactate. (S)-2-Acetolactate + CO2 <=> 2 Pyruvate (R00226, EC 2.2.1.6). Catalysed by acetolactate synthase I/II/III large subunit: ilvB (EG343_22260); acetolactate synthase I/III small subunit: EG343_22265.
2) (S)-2-Acetolactate <=> 3-Hydroxy-3-methyl-2-oxobutanoic acid (R05071, EC 1.1.1.86). Catalysed by ketol-acid reductoisomerase: ilvC (EG343_22270).
3) 3-Hydroxy-3-methyl-2-oxobutanoic acid => (R)-2,3-Dihydroxy-3-methylbutanoate. (R)-2,3-Dihydroxy-3-methylbutanoate + NADP+ <=> 3-Hydroxy-3-methyl-2-oxobutanoic acid + NADPH + H+ (R04440, EC 1.1.1.86). Catalysed by ketol-acid reductoisomerase: ilvC.
* Alternative to steps 2-3: (S)-2-Acetolactate => (R)-2,3-Dihydroxy-3-methylbutanoate. (R)-2,3-Dihydroxy-3-methylbutanoate + NADP+ <=> (S)-2-Acetolactate + NADPH + H+ (R04439, EC 1.1.1.86). Catalysed by ketol-acid reductoisomerase: ilvC.
4) (R)-2,3-Dihydroxy-3-methylbutanoate => 3-Methyl-2-oxobutanoic acid. (R)-2,3-Dihydroxy-3-methylbutanoate <=> 3-Methyl-2-oxobutanoic acid + H2O (R04441, EC 4.2.1.9). Catalysed by dihydroxy-acid dehydratase: ilvD (EG343_22255).
5) 3-Methyl-2-oxobutanoic acid <=> L-Valine. L-Valine + 2-Oxoglutarate <=> 3-Methyl-2-oxobutanoic acid + L-Glutamate (R01214, EC 2.6.1.42). Catalysed by branched-chain amino acid aminotransferase: ilvE (EG343_22250), EG343_25365.
6) New starting compound: 2-Oxobutanoate => (S)-2-Aceto-2-hydroxybutanoate. Pyruvate + 2-Oxobutanoate <=> (S)-2-Aceto-2-hydroxybutanoate + CO2 (R08648, EC 2.2.1.6). Catalysed by acetolactate synthase I/II/III large subunit: ilvB; acetolactate synthase I/III small subunit: EG343_22265.
7) (S)-2-Aceto-2-hydroxybutanoate <=> (R)-3-Hydroxy-3-methyl-2-oxopentanoate (R05069, EC 1.1.1.86). Catalysed by ketol-acid reductoisomerase: ilvC.
8) (R)-3-Hydroxy-3-methyl-2-oxopentanoate => (R)-2,3-Dihydroxy-3-methylpentanoate. (R)-2,3-Dihydroxy-3-methylpentanoate + NADP+ <=> (R)-3-Hydroxy-3-methyl-2-oxopentanoate + NADPH + H+ (R05068, EC 1.1.1.86). Catalysed by ketol-acid reductoisomerase: ilvC.
9) (R)-2,3-Dihydroxy-3-methylpentanoate => (S)-3-Methyl-2-oxopentanoic acid. (R)-2,3-Dihydroxy-3-methylpentanoate <=> (S)-3-Methyl-2-oxopentanoic acid + H2O (R05070, EC 4.2.1.9). Catalysed by dihydroxy-acid dehydratase: ilvD.
10) (S)-3-Methyl-2-oxopentanoic acid <=> L-Isoleucine. L-Isoleucine + 2-Oxoglutarate <=> (S)-3-Methyl-2-oxopentanoic acid + L-Glutamate (R02199, EC 2.6.1.42). Catalysed by branched-chain amino acid aminotransferase: ilvE, EG343_25365.

## Citrate cycle, first carbon oxidation, oxaloacetate => 2-oxoglutarate (module M00010, complete in this genome)
1) Oxaloacetate + Acetyl-CoA => Citrate. Citrate + CoA <=> Acetyl-CoA + H2O + Oxaloacetate (R00351, EC 2.3.3.1, 2.3.3.5). Catalysed by citrate synthase: EG343_16615; 2-methylcitrate synthase: EG343_05795.
2) Citrate => Isocitrate. Citrate <=> cis-Aconitate + H2O (R01325, EC 4.2.1.3). Catalysed by aconitate hydratase: EG343_12660; aconitate hydratase 2 / 2-methylisocitrate dehydratase: EG343_12655. Then: Isocitrate <=> cis-Aconitate + H2O (R01900, EC 4.2.1.3). Catalysed by aconitate hydratase: EG343_12660; aconitate hydratase 2 / 2-methylisocitrate dehydratase: EG343_12655. Alternatively: Citrate <=> Isocitrate (R01324, EC 4.2.1.3). Catalysed by aconitate hydratase: EG343_12660; aconitate hydratase 2 / 2-methylisocitrate dehydratase: EG343_12655.
3) Isocitrate => 2-Oxoglutarate. Isocitrate + NADP+ <=> Oxalosuccinate + NADPH + H+ (R01899, EC 1.1.1.42). Catalysed by isocitrate dehydrogenase: EG343_04470. Then: Oxalosuccinate <=> 2-Oxoglutarate + CO2 (R00268, EC 1.1.1.42). Catalysed by isocitrate dehydrogenase: EG343_04470. Alternatively: Isocitrate + NADP+ <=> 2-Oxoglutarate + CO2 + NADPH + H+ (R00267, EC 1.1.1.42). Catalysed by isocitrate dehydrogenase: EG343_04470.

## Leucine biosynthesis, 2-oxoisovalerate => 2-oxoisocaproate (module M00432, complete in this genome)
1) 3-Methyl-2-oxobutanoic acid + Acetyl-CoA => alpha-Isopropylmalate. alpha-Isopropylmalate + CoA <=> Acetyl-CoA + 3-Methyl-2-oxobutanoic acid + H2O (R01213, EC 2.3.3.13). Catalysed by 2-isopropylmalate synthase: EG343_01110.
2) alpha-Isopropylmalate => (2R,3S)-3-Isopropylmalate. alpha-Isopropylmalate <=> 2-Isopropylmaleate + H2O (R03968, EC 4.2.1.33). Catalysed by 3-isopropylmalate/(R)-2-methylmalate dehydratase large subunit: leuC (EG343_01115); 3-isopropylmalate/(R)-2-methylmalate dehydratase small subunit: leuD (EG343_01120). Then: (2R,3S)-3-Isopropylmalate <=> 2-Isopropylmaleate + H2O (R04001, EC 4.2.1.33). Catalysed by 3-isopropylmalate/(R)-2-methylmalate dehydratase large subunit: leuC; 3-isopropylmalate/(R)-2-methylmalate dehydratase small subunit: leuD.
3) (2R,3S)-3-Isopropylmalate => 4-Methyl-2-oxopentanoate. (2R,3S)-3-Isopropylmalate + NAD+ <=> (2S)-2-Isopropyl-3-oxosuccinate + NADH + H+ (R04426, EC 1.1.1.85). Catalysed by 3-isopropylmalate dehydrogenase: leuB (EG343_01125). Then: 4-Methyl-2-oxopentanoate + CO2 <=> (2S)-2-Isopropyl-3-oxosuccinate (R01652). Non-enzymatic.

## Ornithine biosynthesis, glutamate => ornithine (module M00028, partly present)
1) L-Glutamate => N-Acetyl-L-glutamate. Reaction R00259. No gene is listed for this step.
2) N-Acetyl-L-glutamate => N-Acetyl-L-glutamate 5-phosphate. ATP + N-Acetyl-L-glutamate <=> ADP + N-Acetyl-L-glutamate 5-phosphate (R02649, EC 2.7.2.8). Catalysed by acetylglutamate kinase: argB (EG343_23850).
3) N-Acetyl-L-glutamate 5-phosphate => N-Acetyl-L-glutamate 5-semialdehyde. N-Acetyl-L-glutamate 5-semialdehyde + Orthophosphate + NADP+ <=> N-Acetyl-L-glutamate 5-phosphate + NADPH + H+ (R03443, EC 1.2.1.38). Catalysed by N-acetyl-gamma-glutamyl-phosphate reductase: EG343_23835.
4) N-Acetyl-L-glutamate 5-semialdehyde => N-Acetylornithine. N-Acetylornithine + 2-Oxoglutarate <=> N-Acetyl-L-glutamate 5-semialdehyde + L-Glutamate (R02283, EC 2.6.1.11). Catalysed by acetylornithine/N-succinyldiaminopimelate aminotransferase: EG343_08950, EG343_23840.
5) N-Acetylornithine => L-Ornithine. N-Acetylornithine + H2O <=> Acetate + L-Ornithine (R00669, EC 3.5.1.16). Catalysed by acetylornithine deacetylase: EG343_23855.

## Isoleucine biosynthesis, pyruvate => 2-oxobutanoate (module M00535, partly present)
1) Pyruvate => (R)-2-Methylmalate. Reaction R07399. No gene is listed for this step.
2) (R)-2-Methylmalate => 2-Methylmaleate. (R)-2-Methylmalate <=> 2-Methylmaleate + H2O (R03896, EC 4.2.1.35). Catalysed by 3-isopropylmalate/(R)-2-methylmalate dehydratase large subunit: leuC; 3-isopropylmalate/(R)-2-methylmalate dehydratase small subunit: leuD.
3) 2-Methylmaleate => D-erythro-3-Methylmalate. 2-Methylmaleate + H2O <=> D-erythro-3-Methylmalate (R03898, EC 4.2.1.35). Catalysed by 3-isopropylmalate/(R)-2-methylmalate dehydratase large subunit: leuC; 3-isopropylmalate/(R)-2-methylmalate dehydratase small subunit: leuD.
4) D-erythro-3-Methylmalate => 2-Oxobutanoate. 2-Oxobutanoate + CO2 + NADH + H+ <=> D-erythro-3-Methylmalate + NAD+ (R00994, EC 1.1.1.85). Catalysed by 3-isopropylmalate dehydrogenase: leuB.

## Further reactions
* L-Aspartate => 4-Phospho-L-aspartate. ATP + L-Aspartate <=> ADP + 4-Phospho-L-aspartate (R00480, EC 2.7.2.4). Catalysed by aspartate kinase: EG343_07345.
* 4-Phospho-L-aspartate => L-Aspartate 4-semialdehyde. L-Aspartate 4-semialdehyde + Orthophosphate + NADP+ <=> 4-Phospho-L-aspartate + NADPH + H+ (R02291, EC 1.2.1.11). Catalysed by aspartate-semialdehyde dehydrogenase: EG343_15605.
* Links 2-Oxoglutarate + L-Phenylalanine and L-Glutamate + Phenylpyruvate. L-Phenylalanine + 2-Oxoglutarate <=> Phenylpyruvate + L-Glutamate (R00694, EC 2.6.1.1). Catalysed by aspartate aminotransferase: EG343_02315, EG343_09295, EG343_25480.
* Links 2-Oxoglutarate + L-Tyrosine and L-Glutamate + 3-(4-Hydroxyphenyl)pyruvate. L-Tyrosine + 2-Oxoglutarate <=> 3-(4-Hydroxyphenyl)pyruvate + L-Glutamate (R00734, EC 2.6.1.1). Catalysed by aspartate aminotransferase: EG343_02315, EG343_09295, EG343_25480.
* 2-Oxoglutarate => Succinyl-CoA. 2-Oxoglutarate + CoA + NAD+ <=> Succinyl-CoA + CO2 + NADH + H+ (R08549, EC 1.2.1.105). Catalysed by 2-oxoglutarate dehydrogenase E1 component: EG343_02800; dihydrolipoyl dehydrogenase: lpdA (EG343_03095), lpdA (EG343_05525), lpdA (EG343_05985), lpdA (EG343_23615); 2-oxoglutarate dehydrogenase E2 component (dihydrolipoamide succinyltransferase): EG343_02710, odhB (EG343_02795).
* 2-Oxoadipate => Glutaryl-CoA. 2-Oxoadipate + CoA + NAD+ <=> Glutaryl-CoA + CO2 + NADH + H+ (R01933, EC 1.2.1.-). Catalysed by dihydrolipoyl dehydrogenase: lpdA; 2-oxoglutarate dehydrogenase E2 component (dihydrolipoamide succinyltransferase): EG343_02710, odhB.
* Pyruvate => Acetyl-CoA. Pyruvate + CoA + NAD+ <=> Acetyl-CoA + CO2 + NADH + H+ (R00209, EC 1.2.1.104). Catalysed by pyruvate dehydrogenase E1 component subunit alpha: pdhA (EG343_00225); pyruvate dehydrogenase E1 component subunit beta: EG343_08970; dihydrolipoyl dehydrogenase: lpdA; pyruvate dehydrogenase E2 component (dihydrolipoyllysine-residue acetyltransferase): EG343_00230.
* 3-Methyl-2-oxobutanoic acid => 2-Methylpropanoyl-CoA. 3-Methyl-2-oxobutanoic acid + CoA + NAD+ <=> 2-Methylpropanoyl-CoA + CO2 + NADH + H+ (R01210, EC 1.2.1.25). Catalysed by dihydrolipoyl dehydrogenase: lpdA; 2-oxoisovalerate dehydrogenase E1 component: EG343_22455.
* 2-Oxobutanoate <=> (S)-2-Aminobutanoate. (S)-2-Aminobutanoate + 2-Oxoglutarate <=> 2-Oxobutanoate + L-Glutamate (R10991, EC 2.6.1.42). Catalysed by branched-chain amino acid aminotransferase: ilvE, EG343_25365.
* (S)-3-Methyl-2-oxopentanoic acid => (S)-2-Methylbutanoyl-CoA. (S)-3-Methyl-2-oxopentanoic acid + CoA + NAD+ <=> (S)-2-Methylbutanoyl-CoA + CO2 + NADH + H+ (R03171, EC 1.2.1.25). Catalysed by dihydrolipoyl dehydrogenase: lpdA; 2-oxoisovalerate dehydrogenase E1 component: EG343_22455.
* Oxaloacetate <=> L-Aspartate. L-Aspartate + 2-Oxoglutarate <=> Oxaloacetate + L-Glutamate (R00355, EC 2.6.1.1). Catalysed by aspartate aminotransferase: EG343_02315, EG343_09295, EG343_25480.
* alpha-Isopropylmalate => (2R,3S)-3-Isopropylmalate. (2R,3S)-3-Isopropylmalate <=> alpha-Isopropylmalate (R10170, EC 4.2.1.33). Catalysed by 3-isopropylmalate/(R)-2-methylmalate dehydratase large subunit: leuC; 3-isopropylmalate/(R)-2-methylmalate dehydratase small subunit: leuD.
* (2R,3S)-3-Isopropylmalate => 4-Methyl-2-oxopentanoate. (2R,3S)-3-Isopropylmalate + NAD+ <=> 4-Methyl-2-oxopentanoate + CO2 + NADH + H+ (R10052, EC 1.1.1.85). Catalysed by 3-isopropylmalate dehydrogenase: leuB.
* 4-Methyl-2-oxopentanoate <=> L-Leucine. L-Leucine + 2-Oxoglutarate <=> 4-Methyl-2-oxopentanoate + L-Glutamate (R01090, EC 2.6.1.42). Catalysed by branched-chain amino acid aminotransferase: ilvE, EG343_25365.
* 4-Methyl-2-oxopentanoate => 3-Methylbutanoyl-CoA. 4-Methyl-2-oxopentanoate + CoA + NAD+ <=> 3-Methylbutanoyl-CoA + CO2 + NADH + H+ (R01651, EC 1.2.1.25). Catalysed by dihydrolipoyl dehydrogenase: lpdA; 2-oxoisovalerate dehydrogenase E1 component: EG343_22455.
* 2-(2'-Methylthio)ethylmalic acid <=> 3-(2'-Methylthio)ethylmalic acid (R08620, EC 4.2.1.170). Catalysed by 3-isopropylmalate/(R)-2-methylmalate dehydratase large subunit: leuC.
* Links 2-Oxo-5-methylthiopentanoic acid and Homomethionine. 2-Oxo-5-methylthiopentanoic acid + L-Amino acid <=> Homomethionine + 2-Oxo acid (R08622, EC 2.6.1.-). Catalysed by branched-chain amino acid aminotransferase: ilvE, EG343_25365.
* 2-(3'-Methylthio)propylmalic acid <=> 3-(3'-Methylthio)propylmalic acid (R08624, EC 4.2.1.170). Catalysed by 3-isopropylmalate/(R)-2-methylmalate dehydratase large subunit: leuC.
* Links 2-Oxo-6-methylthiohexanoic acid and Dihomomethionine. 2-Oxo-6-methylthiohexanoic acid + L-Amino acid <=> Dihomomethionine + 2-Oxo acid (R08626, EC 2.6.1.-). Catalysed by branched-chain amino acid aminotransferase: ilvE, EG343_25365.
* 2-(4'-Methylthio)butylmalic acid <=> 3-(4'-Methylthio)butylmalic acid (R08628, EC 4.2.1.170). Catalysed by 3-isopropylmalate/(R)-2-methylmalate dehydratase large subunit: leuC.
* 2-(5'-Methylthio)pentylmalic acid <=> 3-(5'-Methylthio)pentylmalic acid (R08634, EC 4.2.1.170). Catalysed by 3-isopropylmalate/(R)-2-methylmalate dehydratase large subunit: leuC.
* 2-(6'-Methylthio)hexylmalic acid <=> 3-(6'-Methylthio)hexylmalic acid (R08641, EC 4.2.1.170). Catalysed by 3-isopropylmalate/(R)-2-methylmalate dehydratase large subunit: leuC.
* 2-(7'-Methylthio)heptylmalic acid <=> 3-(7'-Methylthio)heptylmalic acid (R08645, EC 4.2.1.170). Catalysed by 3-isopropylmalate/(R)-2-methylmalate dehydratase large subunit: leuC.

## Modules complete in this genome
* Valine/isoleucine biosynthesis, pyruvate => valine / 2-oxobutanoate => isoleucine (M00019)
* Citrate cycle, first carbon oxidation, oxaloacetate => 2-oxoglutarate (M00010)
* Citrate cycle, second carbon oxidation, 2-oxoglutarate => oxaloacetate (M00011)
* Leucine biosynthesis, 2-oxoisovalerate => 2-oxoisocaproate (M00432)
* Pyruvate oxidation, pyruvate => acetyl-CoA (M00307)
